Starch and sucrose metabolism in Homo sapiens
Subsystem of CAKI_1_Zielinski_2017_core (PhysiCelldFBA/dfba_sbml_models), a genome-scale metabolic model of Homo sapiens. It holds 3 reactions and 5 genes.
The model file names no subsystems; reactions are grouped by the subsystem or pathway that their identifiers have in BiGG, VMH, KEGG or MetaCyc, so a group may be only a fragment of its pathway.

reaction | equation | compartment | EC | gene rule | PMID
GGNG: glycogenin self-glucosylation | Tyr-194 of apo-glycogenin protein (primer for glycogen synthesis) + 8 UDPglucose => primed glycogenin (glycogenin-8[1,4-Glc]) + 8 H+ + 8 UDP | cytosol | - | (GYG1 and GYS2) or (GYG2 and GYS1) or (GYG1 and GYS1) or (GYG2 and GYS2) | -
GLGNS1: glycogen synthase (ggn -> glygn1) | primed glycogenin (glycogenin-8[1,4-Glc]) + 3 UDPglucose => glycogen, structure 1 (glycogenin-11[1,4-Glc]) + 3 H+ + 3 UDP | cytosol | - | (GYG1 and GYS2) or (GYG2 and GYS2) or (GYG1 and GYS1) or (GYG2 and GYS1) | -
GLBRAN: 1,4-alpha-glucan branching enzyme (glygn1 -> glygn2) | glycogen, structure 1 (glycogenin-11[1,4-Glc]) => glycogen, structure 2 (glycogenin-1,6-{7[1,4-Glc], 4[1,4-Glc]}) | cytosol | - | GBE1 | -